HalomonasProkkamodelV1 (EnuhBlaise/Halomonas-elongata-Genome-Scale-Model): Glycerophospholipid metabolism
Organism: an organism or community that the file does not name
125 reactions and 19 genes.
The model file names no subsystems; reactions are grouped by the subsystem or pathway that their identifiers have in BiGG, VMH, KEGG or MetaCyc, so a group may be only a fragment of its pathway.

1. 2-acyl-glycerophospho-ethanolamine acyltransferase (n-C16:1)
   2-Acyl-sn-glycero-3-phosphoethanolamine (n-C16:1) + ATP + Hexadecenoate (n-C16:1) → AMP + Phosphatidylethanolamine (dihexadec-9enoyl, n-C16:1) + Diphosphate  (cytosol)

2. Acyl-(acyl carrier protein):phosphate acyltransferase (C12:0)
   Dodecanoyl-ACP (n-C12:0ACP) + H+ + Phosphate → Acyl carrier protein + Dodecanoly-phosphate (n-C12:0)  (cytosol)
   Genes: JKPJFFLP_01338

3. Acyl-phosphate:glycerol-3-phosphate acyltransferase (C12:0)
   Dodecanoly-phosphate (n-C12:0) + Glycerol 3-phosphate → 1-dodecanoyl-sn-glycerol 3-phosphate + H+ + Phosphate  (cytosol)
   Genes: JKPJFFLP_00640

4. 1-tetradecanoyl-sn-glycerol 3-phosphate O-acyltransferase (n-C12:0), EC 2.3.1.51
   1-dodecanoyl-sn-glycerol 3-phosphate + Dodecanoyl-ACP (n-C12:0ACP) → Acyl carrier protein + 1,2-didodecanoyl-sn-glycerol 3-phosphate  (cytosol)

5. CDP-diacylglycerol synthetase (n-C12:0), EC 2.7.7.41
   CTP + H+ + 1,2-didodecanoyl-sn-glycerol 3-phosphate → CDP-1,2-didodecanoylglycerol + Diphosphate  (cytosol)
   Genes: JKPJFFLP_01767 or JKPJFFLP_01780

6. Phosphatidylglycerol synthase (n-C12:0), EC 2.7.8.5
   CDP-1,2-didodecanoylglycerol + Glycerol 3-phosphate → CMP + H+ + Phosphatidylglycerophosphate (didodecanoyl, n-C12:0)  (cytosol)
   Genes: JKPJFFLP_01809 or JKPJFFLP_04317

7. Phosphatidylglycerol phosphate phosphatase (n-C14:0), EC 3.1.3.27
   H2O + Phosphatidylglycerophosphate (didodecanoyl, n-C12:0) → Phosphatidylglycerol (didodecanoyl, n-C12:0) + Phosphate  (cytosol)

8. Phosphatidylserine syntase (n-C12:0), EC 2.7.8.8
   CDP-1,2-didodecanoylglycerol + L-Serine → CMP + H+ + Phosphatidylserine (didodecanoyl, n-C12:0)  (cytosol)

9. Phosphatidylserine decarboxylase (n-C12:0), EC 4.1.1.65
   H+ + Phosphatidylserine (didodecanoyl, n-C12:0) → CO2 + Phosphatidylethanolamine (didodecanoyl, n-C12:0)  (cytosol)
   Genes: JKPJFFLP_01353

10. Acyl-(acyl carrier protein):phosphate acyltransferase (C14:0)
   H+ + Myristoyl-ACP (n-C14:0ACP) + Phosphate → Acyl carrier protein + Tetradecanoyl-phosphate (n-C14:0)  (cytosol)
   Genes: JKPJFFLP_01338

11. Acyl-phosphate:glycerol-3-phosphate acyltransferase (C14:0)
   Glycerol 3-phosphate + Tetradecanoyl-phosphate (n-C14:0) → 1-tetradecanoyl-sn-glycerol 3-phosphate + H+ + Phosphate  (cytosol)
   Genes: JKPJFFLP_00640

12. 1-tetradecanoyl-sn-glycerol 3-phosphate O-acyltransferase (n-C14:0), EC 2.3.1.51
   1-tetradecanoyl-sn-glycerol 3-phosphate + Myristoyl-ACP (n-C14:0ACP) → Acyl carrier protein + 1,2-ditetradecanoyl-sn-glycerol 3-phosphate  (cytosol)

13. CDP-diacylglycerol synthetase (n-C14:0), EC 2.7.7.41
   CTP + H+ + 1,2-ditetradecanoyl-sn-glycerol 3-phosphate → CDP-1,2-ditetradecanoylglycerol + Diphosphate  (cytosol)
   Genes: JKPJFFLP_01767 or JKPJFFLP_01780

14. Phosphatidylglycerol synthase (n-C14:0)
   CDP-1,2-ditetradecanoylglycerol + Glycerol 3-phosphate → CMP + H+ + Phosphatidylglycerophosphate (ditetradecanoyl, n-C14:0)  (cytosol)
   Genes: JKPJFFLP_01809 or JKPJFFLP_04317

15. Phosphatidylglycerol phosphate phosphatase (n-C14:0)
   H2O + Phosphatidylglycerophosphate (ditetradecanoyl, n-C14:0) → Phosphatidylglycerol (ditetradecanoyl, n-C14:0) + Phosphate  (cytosol)

16. Phosphatidylserine syntase (n-C14:0)
   CDP-1,2-ditetradecanoylglycerol + L-Serine → CMP + H+ + Phosphatidylserine (ditetradecanoyl, n-C14:0)  (cytosol)

17. Phosphatidylserine decarboxylase (n-C14:0)
   H+ + Phosphatidylserine (ditetradecanoyl, n-C14:0) → CO2 + Phosphatidylethanolamine (ditetradecanoyl, n-C14:0)  (cytosol)
   Genes: JKPJFFLP_01353

18. Acyl-(acyl carrier protein):phosphate acyltransferase (C14:1)
   H+ + Phosphate + Cis-tetradec-7-enoyl-[acyl-carrier protein] (n-C14:1) → Acyl carrier protein + Tetradecanoyl-phosphate (n-C14:1)  (cytosol)
   Genes: JKPJFFLP_01338

19. Acyl-phosphate:glycerol-3-phosphate acyltransferase (C14:1)
   Glycerol 3-phosphate + Tetradecanoyl-phosphate (n-C14:1) → 1-tetradec-7-enoyl-sn-glycerol 3-phosphate + H+ + Phosphate  (cytosol)
   Genes: JKPJFFLP_00640

20. 1-tetradec-7-enoyl-sn-glycerol 3-phosphate O-acyltransferase (n-C14:1), EC 2.3.1.51
   1-tetradec-7-enoyl-sn-glycerol 3-phosphate + Cis-tetradec-7-enoyl-[acyl-carrier protein] (n-C14:1) → Acyl carrier protein + 1,2-ditetradec-7-enoyl-sn-glycerol 3-phosphate  (cytosol)

21. CDP-diacylglycerol synthetase (n-C14:1), EC 2.7.7.41
   CTP + H+ + 1,2-ditetradec-7-enoyl-sn-glycerol 3-phosphate → CDP-1,2-ditetradec-7-enoylglycerol + Diphosphate  (cytosol)
   Genes: JKPJFFLP_01767

22. Phosphatidylglycerol synthase (n-C14:1)
   CDP-1,2-ditetradec-7-enoylglycerol + Glycerol 3-phosphate → CMP + H+ + Phosphatidylglycerophosphate (ditetradec-7-enoyl, n-C14:1)  (cytosol)
   Genes: JKPJFFLP_04317

23. Phosphatidylglycerol phosphate phosphatase (n-C14:1)
   H2O + Phosphatidylglycerophosphate (ditetradec-7-enoyl, n-C14:1) → Phosphatidylglycerol (ditetradec-7-enoyl, n-C14:1) + Phosphate  (cytosol)

24. Phosphatidylserine syntase (n-C14:1)
   CDP-1,2-ditetradec-7-enoylglycerol + L-Serine → CMP + H+ + Phosphatidylserine (ditetradec-7-enoyl, n-C14:1)  (cytosol)

25. Phosphatidylserine decarboxylase (n-C14:1)
   H+ + Phosphatidylserine (ditetradec-7-enoyl, n-C14:1) → CO2 + Phosphatidylethanolamine (ditetradec-7-enoyl, n-C14:1)  (cytosol)
   Genes: JKPJFFLP_01353

26. Acyl-(acyl carrier protein):phosphate acyltransferase (C16:0)
   H+ + Palmitoyl-ACP (n-C16:0ACP) + Phosphate → Acyl carrier protein + Hexadecanoyl-phosphate (n-C16:0)  (cytosol)
   Genes: JKPJFFLP_01338

27. Acyl-phosphate:glycerol-3-phosphate acyltransferase (C16:0)
   Glycerol 3-phosphate + Hexadecanoyl-phosphate (n-C16:0) → 1-hexadecanoyl-sn-glycerol 3-phosphate + H+ + Phosphate  (cytosol)
   Genes: JKPJFFLP_00640

28. 1-hexadecanoyl-sn-glycerol 3-phosphate O-acyltransferase (n-C16:0), EC 2.3.1.51
   1-hexadecanoyl-sn-glycerol 3-phosphate + Palmitoyl-ACP (n-C16:0ACP) → Acyl carrier protein + 1,2-dihexadecanoyl-sn-glycerol 3-phosphate  (cytosol)
   Genes: JKPJFFLP_00634

29. CDP-diacylglycerol synthetase (n-C16:0), EC 2.7.7.41
   CTP + H+ + 1,2-dihexadecanoyl-sn-glycerol 3-phosphate → CDP-1,2-dihexadecanoylglycerol + Diphosphate  (cytosol)
   Genes: JKPJFFLP_01767 or JKPJFFLP_01780

30. CDPPT160
   CDP-1,2-dihexadecanoylglycerol + Myo-Inositol → CMP + H+ + Phosphatidyl 1D myo inositol  (cytosol)
   Genes: JKPJFFLP_03707

31. Phosphatidylglycerol synthase (n-C16:0), EC 2.7.8.5
   CDP-1,2-dihexadecanoylglycerol + Glycerol 3-phosphate → CMP + H+ + Phosphatidylglycerophosphate (dihexadecanoyl, n-C16:0)  (cytosol)
   Genes: JKPJFFLP_01809 or JKPJFFLP_04317

32. Phosphatidylglycerol phosphate phosphatase (n-C16:0), EC 3.1.3.27
   H2O + Phosphatidylglycerophosphate (dihexadecanoyl, n-C16:0) → Phosphatidylglycerol (dihexadecanoyl, n-C16:0) + Phosphate  (cytosol)

33. Phosphatidylserine syntase (n-C16:0), EC 2.7.8.8
   CDP-1,2-dihexadecanoylglycerol + L-Serine → CMP + H+ + Phosphatidylserine (dihexadecanoyl, n-C16:0)  (cytosol)

34. Phosphatidylserine decarboxylase (n-C16:0), EC 4.1.1.65
   H+ + Phosphatidylserine (dihexadecanoyl, n-C16:0) → CO2 + Phosphatidylethanolamine (dihexadecanoyl, n-C16:0)  (cytosol)
   Genes: JKPJFFLP_01353

35. Phosphatidate phosphatase (n-C16:0), EC 3.1.3.4
   H2O + 1,2-dihexadecanoyl-sn-glycerol 3-phosphate → 1,2-Diacyl-sn-glycerol (dihexadecanoyl, n-C16:0) + Phosphate  (cytosol)
   Genes: JKPJFFLP_03250

36. Diacylglycerol kinase (n-C16:0), EC 2.7.1.107
   1,2-Diacyl-sn-glycerol (dihexadecanoyl, n-C16:0) + ATP → ADP + H+ + 1,2-dihexadecanoyl-sn-glycerol 3-phosphate  (cytosol)
   Genes: JKPJFFLP_00224

37. Acyl-(acyl carrier protein):phosphate acyltransferase (C16:1)
   H+ + Cis-hexadec-9-enoyl-[acyl-carrier protein] (n-C16:1) + Phosphate → Acyl carrier protein + Hexadecanoyl-phosphate (n-C16:1)  (cytosol)
   Genes: JKPJFFLP_01338

38. Acyl-phosphate:glycerol-3-phosphate acyltransferase (C16:1)
   Glycerol 3-phosphate + Hexadecanoyl-phosphate (n-C16:1) → 1-hexadec-9-enoyl-sn-glycerol 3-phosphate + H+ + Phosphate  (cytosol)
   Genes: JKPJFFLP_00640

39. 1-hexadec-7-enoyl-sn-glycerol 3-phosphate O-acyltransferase (n-C16:1), EC 2.3.1.51
   1-hexadec-9-enoyl-sn-glycerol 3-phosphate + Cis-hexadec-9-enoyl-[acyl-carrier protein] (n-C16:1) → Acyl carrier protein + 1,2-dihexadec-9-enoyl-sn-glycerol 3-phosphate  (cytosol)
   Genes: JKPJFFLP_00634

40. CDP-diacylglycerol synthetase (n-C16:1), EC 2.7.7.41
   CTP + H+ + 1,2-dihexadec-9-enoyl-sn-glycerol 3-phosphate → CDP-1,2-dihexadec-9-enoylglycerol + Diphosphate  (cytosol)
   Genes: JKPJFFLP_01767 or JKPJFFLP_01780

41. Phosphatidylglycerol synthase (n-C16:1), EC 2.7.8.5
   CDP-1,2-dihexadec-9-enoylglycerol + Glycerol 3-phosphate → CMP + H+ + Phosphatidylglycerophosphate (dihexadec-9-enoyl, n-C16:1)  (cytosol)
   Genes: JKPJFFLP_01809 or JKPJFFLP_04317

42. Phosphatidylglycerol phosphate phosphatase (n-C16:1), EC 3.1.3.27
   H2O + Phosphatidylglycerophosphate (dihexadec-9-enoyl, n-C16:1) → Phosphatidylglycerol (dihexadec-9-enoyl, n-C16:1) + Phosphate  (cytosol)

43. Acyl-(acyl carrier protein):phosphate acyltransferase (C18:0)
   H+ + Octadecanoyl-ACP (n-C18:0ACP) + Phosphate → Acyl carrier protein + Octadecanoyl-phosphate (n-C18:0)  (cytosol)
   Genes: JKPJFFLP_01338

44. Acyl-phosphate:glycerol-3-phosphate acyltransferase (C18:0)
   Glycerol 3-phosphate + Octadecanoyl-phosphate (n-C18:0) → 1-octadecanoyl-sn-glycerol 3-phosphate + H+ + Phosphate  (cytosol)
   Genes: JKPJFFLP_00640

45. 1-octadecanoyl-sn-glycerol 3-phosphate O-acyltransferase (n-C18:0), EC 2.3.1.51
   1-octadecanoyl-sn-glycerol 3-phosphate + Octadecanoyl-ACP (n-C18:0ACP) → Acyl carrier protein + 1,2-dioctadecanoyl-sn-glycerol 3-phosphate  (cytosol)
   Genes: JKPJFFLP_00634

46. CDP-diacylglycerol synthetase (n-C18:0), EC 2.7.7.41
   CTP + H+ + 1,2-dioctadecanoyl-sn-glycerol 3-phosphate → CDP-1,2-dioctadecanoylglycerol + Diphosphate  (cytosol)
   Genes: JKPJFFLP_01767 or JKPJFFLP_01780

47. Phosphatidylglycerol synthase (n-C18:0), EC 2.7.8.5
   CDP-1,2-dioctadecanoylglycerol + Glycerol 3-phosphate → CMP + H+ + Phosphatidylglycerophosphate (dioctadecanoyl, n-C18:0)  (cytosol)
   Genes: JKPJFFLP_01809 or JKPJFFLP_04317

48. Phosphatidylglycerol phosphate phosphatase (n-C18:0), EC 3.1.3.27
   H2O + Phosphatidylglycerophosphate (dioctadecanoyl, n-C18:0) → Phosphatidylglycerol (dioctadecanoyl, n-C18:0) + Phosphate  (cytosol)

49. Phosphatidylserine syntase (n-C18:0), EC 2.7.8.8
   CDP-1,2-dioctadecanoylglycerol + L-Serine → CMP + H+ + Phosphatidylserine (dioctadecanoyl, n-C18:0)  (cytosol)

50. Phosphatidylserine decarboxylase (n-C18:0), EC 4.1.1.65
   H+ + Phosphatidylserine (dioctadecanoyl, n-C18:0) → CO2 + Phosphatidylethanolamine (dioctadecanoyl, n-C18:0)  (cytosol)
   Genes: JKPJFFLP_01353

51. Acyl-(acyl carrier protein):phosphate acyltransferase (C18:1)
   H+ + Cis-octadec-11-enoyl-[acyl-carrier protein] (n-C18:1) + Phosphate → Acyl carrier protein + Octadecanoyl-phosphate (n-C18:1)  (cytosol)
   Genes: JKPJFFLP_01338

52. Acyl-phosphate:glycerol-3-phosphate acyltransferase (C18:1)
   Glycerol 3-phosphate + Octadecanoyl-phosphate (n-C18:1) → 1-octadec-11-enoyl-sn-glycerol 3-phosphate + H+ + Phosphate  (cytosol)
   Genes: JKPJFFLP_00640

53. 1-octadec-7-enoyl-sn-glycerol 3-phosphate O-acyltransferase (n-C18:1), EC 2.3.1.51
   1-octadec-11-enoyl-sn-glycerol 3-phosphate + Cis-octadec-11-enoyl-[acyl-carrier protein] (n-C18:1) → Acyl carrier protein + 1,2-dioctadec-11-enoyl-sn-glycerol 3-phosphate  (cytosol)
   Genes: JKPJFFLP_00634

54. CDP-diacylglycerol synthetase (n-C18:1), EC 2.7.7.41
   CTP + H+ + 1,2-dioctadec-11-enoyl-sn-glycerol 3-phosphate → CDP-1,2-dioctadec-11-enoylglycerol + Diphosphate  (cytosol)
   Genes: JKPJFFLP_01767 or JKPJFFLP_01780

55. Phosphatidylglycerol synthase (n-C18:1), EC 2.7.8.5
   CDP-1,2-dioctadec-11-enoylglycerol + Glycerol 3-phosphate → CMP + H+ + Phosphatidylglycerophosphate (dioctadec-11-enoyl, n-C18:1)  (cytosol)
   Genes: JKPJFFLP_01809 or JKPJFFLP_04317

56. Phosphatidylglycerol phosphate phosphatase (n-C18:1), EC 3.1.3.27
   H2O + Phosphatidylglycerophosphate (dioctadec-11-enoyl, n-C18:1) → Phosphatidylglycerol (dioctadec-11-enoyl, n-C18:1) + Phosphate  (cytosol)

57. Diacylglycerol kinase (n-C12:0)
   1,2-Diacyl-sn-glycerol (didodecanoyl, n-C12:0) + ATP → ADP + H+ + 1,2-didodecanoyl-sn-glycerol 3-phosphate  (cytosol)
   Genes: JKPJFFLP_00224

58. Diacylglycerol kinase (n-C14:0)
   1,2-Diacyl-sn-glycerol (ditetradecanoyl, n-C14:0) + ATP → ADP + H+ + 1,2-ditetradecanoyl-sn-glycerol 3-phosphate  (cytosol)
   Genes: JKPJFFLP_00224

59. Diacylglycerol kinase (n-C14:1)
   1,2-Diacyl-sn-glycerol (ditetradec-7-enoyl, n-C14:1) + ATP → ADP + H+ + 1,2-ditetradec-7-enoyl-sn-glycerol 3-phosphate  (cytosol)
   Genes: JKPJFFLP_00224

60. Diacylglycerol kinase (n-C16:1)
   1,2-Diacyl-sn-glycerol (dihexadec-9-enoyl, n-C16:1) + ATP → ADP + H+ + 1,2-dihexadec-9-enoyl-sn-glycerol 3-phosphate  (cytosol)
   Genes: JKPJFFLP_00224

61. Diacylglycerol kinase (n-C18:0)
   1,2-Diacyl-sn-glycerol (dioctadecanoyl, n-C18:0) + ATP → ADP + H+ + 1,2-dioctadecanoyl-sn-glycerol 3-phosphate  (cytosol)
   Genes: JKPJFFLP_00224

62. Glycerophosphodiester phosphodiesterase (Glycerophosphocholine), EC 3.1.4.46
   Sn-Glycero-3-phosphocholine + H2O → Choline + Glycerol 3-phosphate + H+  (cytosol)
   Genes: JKPJFFLP_02394 or JKPJFFLP_02598 or JKPJFFLP_03817

63. Glycerol-3-phosphate acyltransferase (C12:0), EC 2.3.1.15
   Dodecanoyl-ACP (n-C12:0ACP) + Glycerol 3-phosphate → 1-dodecanoyl-sn-glycerol 3-phosphate + Acyl carrier protein  (cytosol)
   Genes: JKPJFFLP_01338 or JKPJFFLP_01342

64. Glycerol-3-phosphate acyltransferase (C14:0), EC 2.3.1.15
   Glycerol 3-phosphate + Myristoyl-ACP (n-C14:0ACP) → 1-tetradecanoyl-sn-glycerol 3-phosphate + Acyl carrier protein  (cytosol)
   Genes: JKPJFFLP_01338 or JKPJFFLP_01342

65. Glycerol-3-phosphate acyltransferase (C16:0), EC 2.3.1.15
   Glycerol 3-phosphate + Palmitoyl-ACP (n-C16:0ACP) → 1-hexadecanoyl-sn-glycerol 3-phosphate + Acyl carrier protein  (cytosol)
   Genes: JKPJFFLP_00640 or JKPJFFLP_01338 or JKPJFFLP_01342

66. Glycerol-3-phosphate acyltransferase (C16:1), EC 2.3.1.15
   Glycerol 3-phosphate + Cis-hexadec-9-enoyl-[acyl-carrier protein] (n-C16:1) → 1-hexadec-9-enoyl-sn-glycerol 3-phosphate + Acyl carrier protein  (cytosol)
   Genes: JKPJFFLP_00640 or JKPJFFLP_01338 or JKPJFFLP_01342

67. Glycerol-3-phosphate acyltransferase (C18:0), EC 2.3.1.15
   Glycerol 3-phosphate + Octadecanoyl-ACP (n-C18:0ACP) → 1-octadecanoyl-sn-glycerol 3-phosphate + Acyl carrier protein  (cytosol)
   Genes: JKPJFFLP_00640 or JKPJFFLP_01338 or JKPJFFLP_01342

68. Glycerol-3-phosphate acyltransferase (C18:1), EC 2.3.1.15
   Glycerol 3-phosphate + Cis-octadec-11-enoyl-[acyl-carrier protein] (n-C18:1) → 1-octadec-11-enoyl-sn-glycerol 3-phosphate + Acyl carrier protein  (cytosol)
   Genes: JKPJFFLP_00640 or JKPJFFLP_01338 or JKPJFFLP_01342

69. Glycerol-3-phosphate dehydrogenase (NAD), EC 1.1.1.94
   Glycerol 3-phosphate + NAD+ ⇌ Dihydroxyacetone phosphate + H+ + NADH  (cytosol)
   Genes: JKPJFFLP_00641

70. Glycerol 3 phosphate dehydrogenase  menaquinone 7
   Glycerol 3-phosphate + Menaquinone 7 → Dihydroxyacetone phosphate + Menaquinol 7  (cytosol)
   Genes: JKPJFFLP_01098

71. Glycerophosphodiester phosphodiesterase (Glycerophosphoserine), EC 3.1.4.46
   Glycerophosphoserine + H2O → Glycerol 3-phosphate + H+ + L-Serine  (cytosol)
   Genes: JKPJFFLP_02394 or JKPJFFLP_03817

72. Glycerophosphodiester phosphodiesterase (Glycerophosphoglycerol), EC 3.1.4.46
   Glycerophosphoglycerol + H2O → Glycerol + Glycerol 3-phosphate + H+  (cytosol)
   Genes: JKPJFFLP_02394 or JKPJFFLP_02598 or JKPJFFLP_03817

73. Glycerophosphodiester phosphodiesterase (Glycerophosphoinositol), EC 3.1.4.44
   Sn-Glycero-3-phospho-1-inositol + H2O → Glycerol 3-phosphate + H+ + Myo-Inositol  (cytosol)
   Genes: JKPJFFLP_02394 or JKPJFFLP_03817

74. Lysophospholipase L2 (2-acylglycerophosphoethanolamine, n-C14:1)
   2-Acyl-sn-glycero-3-phosphoethanolamine (n-C14:1) + H2O → Sn-Glycero-3-phosphoethanolamine + H+ + Tetradecenoate (n-C14:1)  (cytosol)

75. Glycerophosphodiester phosphodiesterase (Glycerophosphoethanolamine), EC 3.1.4.46
   Sn-Glycero-3-phosphoethanolamine + H2O → Ethanolamine + Glycerol 3-phosphate + H+  (cytosol)
   Genes: JKPJFFLP_02394 or JKPJFFLP_02598 or JKPJFFLP_03817

76. Lysophospholipase L2 (2-acylglycerophosphoethanolamine, n-C16:0), EC 3.1.1.5
   2-Acyl-sn-glycero-3-phosphoethanolamine (n-C16:0) + H2O → Sn-Glycero-3-phosphoethanolamine + H+ + Hexadecanoate (n-C16:0)  (cytosol)
   Genes: JKPJFFLP_01962

77. Lysophospholipase L2 (2-acylglycerophosphoethanolamine, n-C18:0), EC 3.1.1.5
   2-Acyl-sn-glycero-3-phosphoethanolamine (n-C18:0) + H2O → Sn-Glycero-3-phosphoethanolamine + H+ + Octadecanoate (n-C18:0)  (cytosol)
   Genes: JKPJFFLP_01962

78. Phosphatidylglycerol phosphate phosphatase (periplasm, n-C14:0), EC 3.1.3.27
   H2O + Phosphatidylglycerophosphate (didodecanoyl, n-C12:0) → Phosphatidylglycerol (didodecanoyl, n-C12:0) + Phosphate  (periplasm)

79. Cardiolipin synthase (periplasmic, n-C12:0)
   2 Phosphatidylglycerol (didodecanoyl, n-C12:0) ⇌ Cardiolipin (tetradodecanoyl, n-C12:0) + Glycerol  (periplasm)
   Genes: JKPJFFLP_02296

80. Cardiolipin hydrolase (periplasm, n-C12:0)
   Cardiolipin (tetradodecanoyl, n-C12:0) + H2O → H+ + 1,2-didodecanoyl-sn-glycerol 3-phosphate + Phosphatidylglycerol (didodecanoyl, n-C12:0)  (periplasm)

81. Phosphatidate phosphatase (periplasmic, n-C12:0)
   H2O + 1,2-didodecanoyl-sn-glycerol 3-phosphate → 1,2-Diacyl-sn-glycerol (didodecanoyl, n-C12:0) + Phosphate  (periplasm)

82. Phospholipase A2 (phosphatidate, n-C12:0) (periplasm), EC 3.1.1.4
   H2O + 1,2-didodecanoyl-sn-glycerol 3-phosphate → 1-dodecanoyl-sn-glycerol 3-phosphate + Dodecanoate (n-C12:0) + H+  (periplasm)

83. Lysophospholipase L1 (2-acylglycerophosphotidate, n-C12:0) (periplasm), EC 3.1.1.5
   1-dodecanoyl-sn-glycerol 3-phosphate + H2O → Dodecanoate (n-C12:0) + Glycerol 3-phosphate + H+  (periplasm)

84. Cardiolipin synthase (periplasmic, n-C14:0)
   2 Phosphatidylglycerol (ditetradecanoyl, n-C14:0) ⇌ Cardiolipin (tetratetradecanoyl, n-C14:0) + Glycerol  (periplasm)
   Genes: JKPJFFLP_02296

85. Cardiolipin hydrolase (periplasm, n-C14:0)
   Cardiolipin (tetratetradecanoyl, n-C14:0) + H2O → H+ + 1,2-ditetradecanoyl-sn-glycerol 3-phosphate + Phosphatidylglycerol (ditetradecanoyl, n-C14:0)  (periplasm)

86. Phosphatidate phosphatase (periplasmic, n-C14:0)
   H2O + 1,2-ditetradecanoyl-sn-glycerol 3-phosphate → 1,2-Diacyl-sn-glycerol (ditetradecanoyl, n-C14:0) + Phosphate  (periplasm)

87. Phospholipase A2 (phosphatidate, n-C14:0) (periplasm), EC 3.1.1.4
   H2O + 1,2-ditetradecanoyl-sn-glycerol 3-phosphate → 1-tetradecanoyl-sn-glycerol 3-phosphate + H+ + Tetradecanoate (n-C14:0)  (periplasm)

88. Lysophospholipase L1 (2-acylglycerophosphotidate, n-C14:0) (periplasm), EC 3.1.1.5
   1-tetradecanoyl-sn-glycerol 3-phosphate + H2O → Glycerol 3-phosphate + H+ + Tetradecanoate (n-C14:0)  (periplasm)

89. Cardiolipin synthase (periplasmic, n-C14:1)
   2 Phosphatidylglycerol (ditetradec-7-enoyl, n-C14:1) ⇌ Cardiolipin (tetratetradec-7-enoyl, n-C14:1) + Glycerol  (periplasm)
   Genes: JKPJFFLP_02296

90. Cardiolipin hydrolase (periplasm, n-C14:1)
   Cardiolipin (tetratetradec-7-enoyl, n-C14:1) + H2O → H+ + 1,2-ditetradec-7-enoyl-sn-glycerol 3-phosphate + Phosphatidylglycerol (ditetradec-7-enoyl, n-C14:1)  (periplasm)

91. Phosphatidate phosphatase (periplasmic, n-C14:1)
   H2O + 1,2-ditetradec-7-enoyl-sn-glycerol 3-phosphate → 1,2-Diacyl-sn-glycerol (ditetradec-7-enoyl, n-C14:1) + Phosphate  (periplasm)

92. Cardiolipin synthase (periplasmic, n-C16:0)
   2 Phosphatidylglycerol (dihexadecanoyl, n-C16:0) ⇌ Cardiolipin (tetrahexadecanoyl, n-C16:0) + Glycerol  (periplasm)
   Genes: JKPJFFLP_02296

93. Cardiolipin hydrolase (periplasm, n-C16:0)
   Cardiolipin (tetrahexadecanoyl, n-C16:0) + H2O → H+ + 1,2-dihexadecanoyl-sn-glycerol 3-phosphate + Phosphatidylglycerol (dihexadecanoyl, n-C16:0)  (periplasm)

94. Phospholipase A2 (phosphatidate, n-C16:0) (periplasm), EC 3.1.1.4
   H2O + 1,2-dihexadecanoyl-sn-glycerol 3-phosphate → 1-hexadecanoyl-sn-glycerol 3-phosphate + H+ + Hexadecanoate (n-C16:0)  (periplasm)

95. Lysophospholipase L1 (2-acylglycerophosphotidate, n-C16:0) (periplasm), EC 3.1.1.5
   1-hexadecanoyl-sn-glycerol 3-phosphate + H2O → Glycerol 3-phosphate + H+ + Hexadecanoate (n-C16:0)  (periplasm)

96. Phospholipase A2 (phosphatidylglycerol, n-C16:0) (periplasm)
   H2O + Phosphatidylglycerol (dihexadecanoyl, n-C16:0) → 1-Acyl-sn-glycero-3-phosphoglycerol (n-C16:0) + H+ + Hexadecanoate (n-C16:0)  (periplasm)

97. Lysophospholipase L1 (2-acylglycerophosphoglycerol, n-C16:0) (periplasm)
   1-Acyl-sn-glycero-3-phosphoglycerol (n-C16:0) + H2O → Glycerophosphoglycerol + H+ + Hexadecanoate (n-C16:0)  (periplasm)

98. Cardiolipin synthase (periplasmic, n-C16:1)
   2 Phosphatidylglycerol (dihexadec-9-enoyl, n-C16:1) ⇌ Cardiolipin (tetrahexadec-9-enoyl, n-C16:1) + Glycerol  (periplasm)
   Genes: JKPJFFLP_02296

99. Cardiolipin hydrolase (periplasm, n-C16:1)
   Cardiolipin (tetrahexadec-9-enoyl, n-C16:1) + H2O → H+ + 1,2-dihexadec-9-enoyl-sn-glycerol 3-phosphate + Phosphatidylglycerol (dihexadec-9-enoyl, n-C16:1)  (periplasm)

100. Phosphatidate phosphatase (periplasmic, n-C16:1)
   H2O + 1,2-dihexadec-9-enoyl-sn-glycerol 3-phosphate → 1,2-Diacyl-sn-glycerol (dihexadec-9-enoyl, n-C16:1) + Phosphate  (periplasm)

101. Phospholipase A2 (phosphatidate, n-C16:1) (periplasm)
   H2O + 1,2-dihexadec-9-enoyl-sn-glycerol 3-phosphate → 1-hexadec-9-enoyl-sn-glycerol 3-phosphate + H+ + Hexadecenoate (n-C16:1)  (periplasm)

102. Lysophospholipase L1 (2-acylglycerophosphotidate, n-C16:1) (periplasm)
   1-hexadec-9-enoyl-sn-glycerol 3-phosphate + H2O → Glycerol 3-phosphate + H+ + Hexadecenoate (n-C16:1)  (periplasm)

103. Cardiolipin synthase (periplasmic, n-C18:0)
   2 Phosphatidylglycerol (dioctadecanoyl, n-C18:0) ⇌ Cardiolipin (tetraoctadecanoyl, n-C18:0) + Glycerol  (periplasm)
   Genes: JKPJFFLP_02296

104. Cardiolipin hydrolase (periplasm, n-C18:0)
   Cardiolipin (tetraoctadecanoyl, n-C18:0) + H2O → H+ + 1,2-dioctadecanoyl-sn-glycerol 3-phosphate + Phosphatidylglycerol (dioctadecanoyl, n-C18:0)  (periplasm)

105. Phosphatidate phosphatase (periplasmic, n-C18:0)
   H2O + 1,2-dioctadecanoyl-sn-glycerol 3-phosphate → 1,2-Diacyl-sn-glycerol (dioctadecanoyl, n-C18:0) + Phosphate  (periplasm)

106. Phospholipase A2 (phosphatidate, n-C18:0) (periplasm), EC 3.1.1.4
   H2O + 1,2-dioctadecanoyl-sn-glycerol 3-phosphate → 1-octadecanoyl-sn-glycerol 3-phosphate + H+ + Octadecanoate (n-C18:0)  (periplasm)

107. Lysophospholipase L1 (2-acylglycerophosphotidate, n-C18:0) (periplasm), EC 3.1.1.5
   1-octadecanoyl-sn-glycerol 3-phosphate + H2O → Glycerol 3-phosphate + H+ + Octadecanoate (n-C18:0)  (periplasm)

108. Cardiolipin synthase (periplasmic, n-C18:1)
   2 Phosphatidylglycerol (dioctadec-11-enoyl, n-C18:1) ⇌ Cardiolipin (tetraoctadec-11-enoyl, n-C18:1) + Glycerol  (periplasm)
   Genes: JKPJFFLP_02296

109. Cardiolipin hydrolase (periplasm, n-C18:1)
   Cardiolipin (tetraoctadec-11-enoyl, n-C18:1) + H2O → H+ + 1,2-dioctadec-11-enoyl-sn-glycerol 3-phosphate + Phosphatidylglycerol (dioctadec-11-enoyl, n-C18:1)  (periplasm)

110. Phospholipase A2 (phosphatidate, n-C18:1) (periplasm)
   H2O + 1,2-dioctadec-11-enoyl-sn-glycerol 3-phosphate → 1-octadec-11-enoyl-sn-glycerol 3-phosphate + H+ + Octadecenoate (n-C18:1)  (periplasm)

111. Lysophospholipase L1 (2-acylglycerophosphotidate, n-C18:1) (periplasm)
   1-octadec-11-enoyl-sn-glycerol 3-phosphate + H2O → Glycerol 3-phosphate + H+ + Octadecenoate (n-C18:1)  (periplasm)

112. Phosphatidylglycerol phosphate phosphatase (periplasm, n-C14:0)
   H2O + Phosphatidylglycerophosphate (ditetradecanoyl, n-C14:0) → Phosphatidylglycerol (ditetradecanoyl, n-C14:0) + Phosphate  (periplasm)

113. Phosphatidylglycerol phosphate phosphatase (periplasm, n-C14:1)
   H2O + Phosphatidylglycerophosphate (ditetradec-7-enoyl, n-C14:1) → Phosphatidylglycerol (ditetradec-7-enoyl, n-C14:1) + Phosphate  (periplasm)

114. Phosphatidylglycerol phosphate phosphatase (periplasm, n-C16:0), EC 3.1.3.27
   H2O + Phosphatidylglycerophosphate (dihexadecanoyl, n-C16:0) → Phosphatidylglycerol (dihexadecanoyl, n-C16:0) + Phosphate  (periplasm)

115. Phosphatidylglycerol phosphate phosphatase (periplasm, n-C16:1), EC 3.1.3.27
   H2O + Phosphatidylglycerophosphate (dihexadec-9-enoyl, n-C16:1) → Phosphatidylglycerol (dihexadec-9-enoyl, n-C16:1) + Phosphate  (periplasm)

116. Phosphatidylglycerol phosphate phosphatase (periplasm, n-C18:0), EC 3.1.3.27
   H2O + Phosphatidylglycerophosphate (dioctadecanoyl, n-C18:0) → Phosphatidylglycerol (dioctadecanoyl, n-C18:0) + Phosphate  (periplasm)

117. Phosphatidylglycerol phosphate phosphatase (periplasm, n-C18:1), EC 3.1.3.27
   H2O + Phosphatidylglycerophosphate (dioctadec-11-enoyl, n-C18:1) → Phosphatidylglycerol (dioctadec-11-enoyl, n-C18:1) + Phosphate  (periplasm)

118. Phospholipase A1 (phosphatidylethanolamine, n-C14:1) (periplasm)
   H2O + Phosphatidylethanolamine (ditetradec-7-enoyl, n-C14:1) → 2-Acyl-sn-glycero-3-phosphoethanolamine (n-C14:1) + H+ + Tetradecenoate (n-C14:1)  (periplasm)

119. Phospholipase A1 (phosphatidylethanolamine, n-C16:0) (periplasm), EC 3.1.1.32
   H2O + Phosphatidylethanolamine (dihexadecanoyl, n-C16:0) → 2-Acyl-sn-glycero-3-phosphoethanolamine (n-C16:0) + H+ + Hexadecanoate (n-C16:0)  (periplasm)

120. Phospholipase A1 (phosphatidylethanolamine, n-C16:1) (periplasm)
   H2O + Phosphatidylethanolamine (dihexadec-9enoyl, n-C16:1) → 2-Acyl-sn-glycero-3-phosphoethanolamine (n-C16:1) + H+ + Hexadecenoate (n-C16:1)  (periplasm)

121. Phospholipase A1 (phosphatidylethanolamine, n-C18:0) (periplasm), EC 3.1.1.32
   H2O + Phosphatidylethanolamine (dioctadecanoyl, n-C18:0) → 2-Acyl-sn-glycero-3-phosphoethanolamine (n-C18:0) + H+ + Octadecanoate (n-C18:0)  (periplasm)

122. Phospholipase A2 (phosphatidylethanolamine, n-C12:0) (periplasm)
   H2O + Phosphatidylethanolamine (didodecanoyl, n-C12:0) → 1-Acyl-sn-glycero-3-phosphoethanolamine (n-C12:0) + Dodecanoate (n-C12:0) + H+  (periplasm)

123. Lysophospholipase L1 (2-acylglycerophosphoethanolamine, n-C12:0) (periplasm)
   1-Acyl-sn-glycero-3-phosphoethanolamine (n-C12:0) + H2O → Dodecanoate (n-C12:0) + Sn-Glycero-3-phosphoethanolamine + H+  (periplasm)

124. Phospholipase A2 (phosphatidylethanolamine, n-C14:0) (periplasm)
   H2O + Phosphatidylethanolamine (ditetradecanoyl, n-C14:0) → 1-Acyl-sn-glycero-3-phosphoethanolamine (n-C14:0) + H+ + Tetradecanoate (n-C14:0)  (periplasm)

125. Lysophospholipase L1 (2-acylglycerophosphoethanolamine, n-C14:0) (periplasm)
   1-Acyl-sn-glycero-3-phosphoethanolamine (n-C14:0) + H2O → Sn-Glycero-3-phosphoethanolamine + H+ + Tetradecanoate (n-C14:0)  (periplasm)